1950623.0 (lanl/friendlyNets): Lipopolysaccharide biosynthesis
Organism: Bacteroidales bacterium UBA5342
20 reactions and 13 genes.
The model file names no subsystems; reactions are grouped by the subsystem or pathway that their identifiers have in BiGG, VMH, KEGG or MetaCyc, so a group may be only a fragment of its pathway.

1. phosphoenolpyruvate:D-arabinose-5-phosphate C-(1-carboxyvinyl)transferase (phosphate-hydrolysing, 2-carboxy-2-oxoethyl-forming), EC 2.5.1.55, 4.1.2.16
   H2O + Phosphoenolpyruvate + D-Arabinose5-phosphate => 3-Deoxy-D-manno-octulosonate8-phosphate + Phosphate  (cytosol)
   Genes: MDA3821803.1

2. 3-Deoxy-D-manno-octulosonate-8-phosphate 8-phosphohydrolase, EC 3.1.3.45
   H2O + 3-Deoxy-D-manno-octulosonate8-phosphate => Phosphate + KDO  (cytosol)

3. CTP:3-deoxy-D-manno-octulosonate cytidylyltransferase, EC 2.7.7.38
   KDO + CTP => CMP-KDO + PPi + H+  (cytosol)
   Genes: MDA3823453.1

4. CMP-3-deoxy-D-manno-oct-2-ulosonate:(KDO)-lipid IVA 3-deoxy-D-manno-oct-2-ulosonate transferase, EC 2.4.99.13
   KDO-lipid IV(A) + CMP-KDO => CMP + H+ + kdo2-lipid iva  (cytosol)

5. Endotoxin Synthesis (lauroyl transferase), EC 2.3.1.-, 2.3.1.241
   kdo2-lipid iva + Dodecanoyl-ACP => Lauroyl-KDO2-lipid IV(A) + ACP  (cytosol)

6. Endotoxin Synthesis (myristoyl transferase), EC 2.3.1.-
   Lauroyl-KDO2-lipid IV(A) + Myristoyl-ACP => kdo2-lipid a + ACP  (cytosol)

7. CMP-3-deoxy-D-manno-oct-2-ulosonate:lipid IVA 3-deoxy-D-manno-oct-2-ulosonate transferase, EC 2.4.99.12
   CMP-KDO + Lipid IV(A) => CMP + H+ + KDO-lipid IV(A)  (cytosol)

8. D-glycero-beta-D-manno-heptose-7-phosphate aldose-ketose-isomerase, EC 5.3.1.28
   Sedoheptulose7-phosphate <=> D-Glycero-D-manno-heptose7-phosphate  (cytosol)
   Genes: MDA3821616.1

9. ATP:D-glycero-beta-D-manno-heptose 7-phosphate 1-phosphotransferase, EC 2.7.1.167
   D-Glycero-D-manno-heptose7-phosphate + ATP => D-Glycero-D-manno-heptose1-7-bisphosphate + ADP + H+  (cytosol)
   Genes: MDA3823688.1 or MDA3823688.1

10. D-glycero-beta-D-manno-heptose 1,7-bisphosphate 7-phosphohydrolase, EC 3.1.3.82
   H2O + D-Glycero-D-manno-heptose1-7-bisphosphate => D-Glycero-D-manno-heptose1-phosphate + Phosphate  (cytosol)
   Genes: MDA3823412.1

11. ATP:D-glycero-beta-D-manno-heptose 1-phosphate adenylyltransferase, EC 2.7.7.70
   ATP + D-Glycero-D-manno-heptose1-phosphate => ADP-D-glycero-D-manno-heptose + PPi  (cytosol)
   Genes: MDA3823688.1 or MDA3823688.1

12. ADP-D-glycero-D-manno-heptose 6-epimerase, EC 5.1.3.20
   ADP-D-glycero-D-manno-heptose <=> ADP-L-glycero-D-manno-heptose  (cytosol)
   Genes: MDA3822947.1

13. (R)-3-Hydroxytetradecanoly-[acyl-carrier-protein]:UDP-N-acetyl-glucosamine 3-O-(3-hydroxytetradecanoyl)transferase, EC 2.3.1.129
   UDP-N-acetylglucosamine + H+ + HMA => UDP-3-O-(beta-hydroxymyristoyl)-N-acetylglucosamine + ACP  (cytosol)
   Genes: MDA3821338.1

14. UDP-3-O-[(3R)-3-hydroxymyristoyl]-N-acetylglucosamine amidohydrolase, EC 3.5.1.108
   UDP-3-O-(beta-hydroxymyristoyl)-N-acetylglucosamine + H2O <=> Acetate + UDP-3-O-(beta-hydroxymyristoyl)-D-glucosamine  (cytosol)
   Genes: MDA3822730.1

15. (3R)-3-hydroxymyristoyl-[acyl-carrier protein]:UDP-3-O-[(3R)-3-hydroxymyristoyl]-alpha-D-glucosamine N-acetyltransferase, EC 2.3.1.191
   UDP-3-O-(beta-hydroxymyristoyl)-D-glucosamine + HMA => UDP-2,3-bis(3-hydroxytetradecanoyl)glucosamine + ACP  (cytosol)
   Genes: MDA3822731.1 or MDA3821340.1

16. UDP-2,3-bis(3-hydroxytetradecanoyl)glucosamine:2,3-bis-(3-hydroxytetradecanoyl)-alpha-D-glucosaminyl-1-phosphate 2,3-bis(3-hydroxytetradecanoyl)-glucosaminyltransferase, EC 2.4.1.182
   UDP-2,3-bis(3-hydroxytetradecanoyl)glucosamine + Lipid X <=> UDP + Lipid A disaccharide  (cytosol)
   Genes: MDA3822572.1

17. ATP:2,3,2',3'-tetrakis(3-hydroxytetradecanoyl)-D-glucosaminyl-beta-D-1,6-glucosaminyl-alpha-phosphate 4-O'-phosphotransferase, EC 2.7.1.130
   Lipid A disaccharide + ATP => Lipid IV(A) + ADP + H+  (cytosol)
   Genes: MDA3823820.1

18. UDP-2,3-bis[(3R)-3-hydroxymyristoyl]-alpha-D-glucosamine 2,3-bis[(3R)-3-hydroxymyristoyl]-beta-D-glucosaminyl 1-phosphate phosphohydrolase, EC 3.6.1.54
   H2O + UDP-2,3-bis(3-hydroxytetradecanoyl)glucosamine => 2 H+ + UMP + Lipid X  (cytosol)

19. D-glycero-alpha-D-manno-heptose 7-phosphate aldose-ketose-isomerase, EC 5.3.1.28
   Sedoheptulose7-phosphate <=> (5R)-5-[(1R)-1-hydroxy-2-(phosphonatooxy)ethyl]-alpha-D-lyxopyranose  (cytosol)
   Genes: MDA3821616.1

20. ATP:D-glycero-alpha-D-manno-heptose 7-phosphate 1-phosphotransferase, EC 2.7.1.168
   ATP + (5R)-5-[(1R)-1-hydroxy-2-(phosphonatooxy)ethyl]-alpha-D-lyxopyranose => (5R)-5-[(1R)-1-hydroxy-2-(phosphonatooxy)ethyl]-1-O-phosphonato-alpha-D-lyxopyranose + ADP + H+  (cytosol)
   Genes: MDA3822693.1

Genes: MDA3823820.1, MDA3821803.1, MDA3823688.1, MDA3823412.1, MDA3822572.1, MDA3822731.1, MDA3821340.1, MDA3821616.1, MDA3822730.1, MDA3823453.1, MDA3821338.1, MDA3822947.1, MDA3822693.1